Carbon metabolism - Thermoanaerobacterium thermosaccharolyticum M0795
KEGG pathway tto01200
Organism: Thermoanaerobacterium thermosaccharolyticum M0795 (Prokaryotes > Bacteria > Clostridia > Thermoanaerobacterium)
Projected from a reference pathway through KEGG orthologs, so not all of it need apply to this organism.
Class: Pathway map

Glycolysis (Embden-Meyerhof pathway), glucose => pyruvate (module M00001, complete in this genome):
1. alpha-D-Glucose => alpha-D-Glucose 6-phosphate. ATP + alpha-D-Glucose <=> ADP + alpha-D-Glucose 6-phosphate (R01786, EC 2.7.1.2). Catalysed by glucokinase: Thethe_00073, Thethe_00638, Thethe_01906.
2. alpha-D-Glucose 6-phosphate <=> D-Fructose 6-phosphate (R13199, EC 5.3.1.9). Catalysed by glucose-6-phosphate isomerase: Thethe_00781.
3. D-Fructose 6-phosphate => D-Fructose 1,6-bisphosphate. ATP + D-Fructose 6-phosphate <=> ADP + D-Fructose 1,6-bisphosphate (R00756, EC 2.7.1.11). Catalysed by 6-phosphofructokinase 1: Thethe_00748, Thethe_02523.
4. D-Fructose 1,6-bisphosphate <=> Glycerone phosphate + D-Glyceraldehyde 3-phosphate (R01068, EC 4.1.2.13). Catalysed by fructose-bisphosphate aldolase, class II: Thethe_00905, Thethe_00906, Thethe_01737, Thethe_02139, Thethe_02593.
5. Glycerone phosphate <=> D-Glyceraldehyde 3-phosphate. D-Glyceraldehyde 3-phosphate <=> Glycerone phosphate (R01015, EC 5.3.1.1). Catalysed by triosephosphate isomerase (TIM): Thethe_02041.
6. D-Glyceraldehyde 3-phosphate <=> 3-Phospho-D-glyceroyl phosphate. D-Glyceraldehyde 3-phosphate + Orthophosphate + NAD+ <=> 3-Phospho-D-glyceroyl phosphate + NADH + H+ (R01061, EC 1.2.1.12). Catalysed by glyceraldehyde 3-phosphate dehydrogenase (phosphorylating): Thethe_02043.
7. 3-Phospho-D-glyceroyl phosphate <=> 3-Phospho-D-glycerate. ATP + 3-Phospho-D-glycerate <=> ADP + 3-Phospho-D-glyceroyl phosphate (R01512, EC 2.7.2.3). Catalysed by phosphoglycerate kinase: Thethe_02042.
8. 3-Phospho-D-glycerate <=> 2-Phospho-D-glycerate. 2-Phospho-D-glycerate <=> 3-Phospho-D-glycerate (R01518, EC 5.4.2.12). Catalysed by 2,3-bisphosphoglycerate-independent phosphoglycerate mutase: Thethe_02040.
9. 2-Phospho-D-glycerate <=> Phosphoenolpyruvate. 2-Phospho-D-glycerate <=> Phosphoenolpyruvate + H2O (R00658, EC 4.2.1.11). Catalysed by enolase 1/2/3: Thethe_02039.
10. Phosphoenolpyruvate => Pyruvate. ATP + Pyruvate <=> ADP + Phosphoenolpyruvate (R00200, EC 2.7.1.40). Catalysed by pyruvate kinase: Thethe_00749.

Pentose phosphate pathway, non-oxidative phase, fructose-6P => ribose-5P (module M00007, complete in this genome):
1. D-Fructose 6-phosphate + D-Glyceraldehyde 3-phosphate <=> D-Erythrose 4-phosphate + D-Xylulose 5-phosphate (R01067, EC 2.2.1.1). Catalysed by transketolase: Thethe_01200, Thethe_02142, Thethe_02143, Thethe_02525, Thethe_02526.
2. D-Erythrose 4-phosphate + D-Fructose 6-phosphate <=> Sedoheptulose 7-phosphate + D-Glyceraldehyde 3-phosphate. Sedoheptulose 7-phosphate + D-Glyceraldehyde 3-phosphate <=> D-Erythrose 4-phosphate + D-Fructose 6-phosphate (R08575, EC 2.2.1.2). Catalysed by transaldolase: Thethe_02592.
3. Sedoheptulose 7-phosphate + D-Glyceraldehyde 3-phosphate <=> D-Ribose 5-phosphate + D-Xylulose 5-phosphate (R01641, EC 2.2.1.1). Catalysed by transketolase: Thethe_01200, Thethe_02142, Thethe_02143, Thethe_02525, Thethe_02526.
4. D-Xylulose 5-phosphate <=> D-Ribulose 5-phosphate. D-Ribulose 5-phosphate <=> D-Xylulose 5-phosphate (R01529, EC 5.1.3.1). Catalysed by ribulose-phosphate 3-epimerase: Thethe_01484.
5. D-Ribulose 5-phosphate <=> D-Ribose 5-phosphate. D-Ribose 5-phosphate <=> D-Ribulose 5-phosphate (R01056, EC 5.3.1.6). Catalysed by ribose 5-phosphate isomerase B: Thethe_02141, Thethe_02582.

Glycine cleavage system (module M00621, complete in this genome):
1. Glycine + Lipoylprotein <=> [Protein]-S8-aminomethyldihydrolipoyllysine + CO2 (R03425, EC 1.4.4.2). Catalysed by glycine cleavage system P protein (glycine dehydrogenase) subunit 1: Thethe_01960; glycine cleavage system P protein (glycine dehydrogenase) subunit 2: Thethe_01961.
2. [Protein]-S8-aminomethyldihydrolipoyllysine + Tetrahydrofolate <=> Dihydrolipoylprotein + 5,10-Methylenetetrahydrofolate + Ammonia (R04125, EC 2.1.2.10). Catalysed by glycine cleavage system T protein (aminomethyltransferase): Thethe_01958.
3. Dihydrolipoylprotein => Lipoylprotein. Dihydrolipoylprotein + NAD+ <=> Lipoylprotein + NADH + H+ (R03815, EC 1.8.1.4). Catalysed by dihydrolipoyl dehydrogenase: Thethe_01963.
4. From the substrate of step 2: Glycine + Tetrahydrofolate => Ammonia + 5,10-Methylenetetrahydrofolate. Glycine + Tetrahydrofolate + NAD+ <=> 5,10-Methylenetetrahydrofolate + Ammonia + CO2 + NADH + H+ (R01221, EC 1.4.1.27). Catalysed by glycine cleavage system P protein (glycine dehydrogenase) subunit 1: Thethe_01960; glycine cleavage system P protein (glycine dehydrogenase) subunit 2: Thethe_01961; dihydrolipoyl dehydrogenase: Thethe_01963; glycine cleavage system T protein (aminomethyltransferase): Thethe_01958; glycine cleavage system H protein: Thethe_01959.

Pyruvate oxidation, pyruvate => acetyl-CoA (module M00307, complete in this genome):
1. Pyruvate + Thiamin diphosphate => 2-(alpha-Hydroxyethyl)thiamine diphosphate. Reaction R00014. No gene is listed for this step.
2. 2-(alpha-Hydroxyethyl)thiamine diphosphate + Enzyme N6-(lipoyl)lysine => [Dihydrolipoyllysine-residue acetyltransferase] S-acetyldihydrolipoyllysine + Thiamin diphosphate. Reaction R03270. No gene is listed for this step.
3. [Dihydrolipoyllysine-residue acetyltransferase] S-acetyldihydrolipoyllysine => Acetyl-CoA + Enzyme N6-(dihydrolipoyl)lysine. Reaction R02569. No gene is listed for this step.
- Alternative to steps 1-3: Pyruvate => Acetyl-CoA. Pyruvate + CoA + NAD+ <=> Acetyl-CoA + CO2 + NADH + H+ (R00209, EC 1.2.1.104). Catalysed by dihydrolipoyl dehydrogenase: Thethe_01963. Alternatively: 2 Reduced ferredoxin + Acetyl-CoA + CO2 + 2 H+ <=> 2 Oxidized ferredoxin + Pyruvate + CoA (R01196, EC 1.2.7.1, 1.2.7.11). Catalysed by 2-oxoglutarate/2-oxoacid ferredoxin oxidoreductase subunit alpha: Thethe_00485, Thethe_02644; 2-oxoglutarate/2-oxoacid ferredoxin oxidoreductase subunit beta: Thethe_00486, Thethe_02645; pyruvate-ferredoxin/flavodoxin oxidoreductase: Thethe_00286, Thethe_02325. Alternatively: Pyruvate + CoA + Oxidized flavodoxin <=> Acetyl-CoA + CO2 + Reduced flavodoxin (R10866, EC 1.2.8.1). Catalysed by pyruvate-ferredoxin/flavodoxin oxidoreductase: Thethe_00286, Thethe_02325.
4. Enzyme N6-(dihydrolipoyl)lysine => Enzyme N6-(lipoyl)lysine. Enzyme N6-(dihydrolipoyl)lysine + NAD+ <=> Enzyme N6-(lipoyl)lysine + NADH + H+ (R07618, EC 1.8.1.4). Catalysed by dihydrolipoyl dehydrogenase: Thethe_01963.

Cysteine biosynthesis, serine => cysteine (module M00021, complete in this genome):
1. L-Serine => O-Acetyl-L-serine. L-Serine + Acetyl-CoA <=> O-Acetyl-L-serine + CoA (R00586, EC 2.3.1.30). Catalysed by serine O-acetyltransferase: Thethe_00359, Thethe_00860.
2. O-Acetyl-L-serine + Hydrogen sulfide => L-Cysteine. O-Acetyl-L-serine + Hydrogen sulfide <=> L-Cysteine + Acetate (R00897, EC 2.5.1.47). Catalysed by cysteine synthase: Thethe_01588.

Phosphate acetyltransferase-acetate kinase pathway, acetyl-CoA => acetate (module M00579, complete in this genome):
1. Acetyl-CoA <=> Acetyl phosphate. Acetyl-CoA + Orthophosphate <=> CoA + Acetyl phosphate (R00230, EC 2.3.1.8). Catalysed by phosphate acetyltransferase: Thethe_01468; putative phosphotransacetylase: Thethe_02120.
2. Acetyl phosphate <=> Acetate. ATP + Acetate <=> ADP + Acetyl phosphate (R00315, EC 2.7.2.1). Catalysed by acetate kinase: Thethe_01467.

Pentose phosphate pathway (Pentose phosphate cycle) (module M00004, partly present):
1. beta-D-Glucose 6-phosphate => D-Glucono-1,5-lactone 6-phosphate. beta-D-Glucose 6-phosphate + NADP+ <=> D-Glucono-1,5-lactone 6-phosphate + NADPH + H+ (R02736, EC 1.1.1.363, 1.1.1.49). Catalysed by glucose-6-phosphate 1-dehydrogenase: Thethe_01641. Alternatively: beta-D-Glucose 6-phosphate + NAD+ <=> D-Glucono-1,5-lactone 6-phosphate + NADH + H+ (R10907, EC 1.1.1.363). Catalysed by glucose-6-phosphate 1-dehydrogenase: Thethe_01641.
2. D-Glucono-1,5-lactone 6-phosphate => 6-Phospho-D-gluconate. Reaction R02035. No gene is listed for this step.
3. 6-Phospho-D-gluconate => D-Ribulose 5-phosphate. 6-Phospho-D-gluconate + NADP+ <=> D-Ribulose 5-phosphate + CO2 + NADPH + H+ (R01528, EC 1.1.1.44). Catalysed by 6-phosphogluconate dehydrogenase: Thethe_02438. Alternatively: 6-Phospho-D-gluconate + NAD+ <=> D-Ribulose 5-phosphate + CO2 + NADH + H+ (R10221, EC 1.1.1.343). Catalysed by 6-phosphogluconate dehydrogenase: Thethe_02438.
4. D-Ribulose 5-phosphate <=> D-Xylulose 5-phosphate. Reaction R01529 (Thethe_01484), as in step 4 of module M00007.
5. From the product of step 3: D-Ribulose 5-phosphate <=> D-Ribose 5-phosphate. Reaction R01056 (Thethe_02141, Thethe_02582), as in step 5 of module M00007.
6. D-Ribose 5-phosphate + D-Xylulose 5-phosphate <=> Sedoheptulose 7-phosphate + D-Glyceraldehyde 3-phosphate. Reaction R01641 (Thethe_01200, Thethe_02142, Thethe_02143, Thethe_02525, Thethe_02526), as in step 3 of module M00007.
7. Sedoheptulose 7-phosphate + D-Glyceraldehyde 3-phosphate <=> D-Erythrose 4-phosphate + D-Fructose 6-phosphate. Reaction R08575 (Thethe_02592), as in step 2 of module M00007.
8. D-Erythrose 4-phosphate + D-Xylulose 5-phosphate <=> D-Fructose 6-phosphate + D-Glyceraldehyde 3-phosphate. Reaction R01067 (Thethe_01200, Thethe_02142, Thethe_02143, Thethe_02525, Thethe_02526), as in step 1 of module M00007.
9. D-Fructose 6-phosphate <=> alpha-D-Glucose 6-phosphate. Reaction R13199 (Thethe_00781), as in step 2 of module M00001.
10. alpha-D-Glucose 6-phosphate <=> beta-D-Glucose 6-phosphate (R02739, EC 5.3.1.9). Catalysed by glucose-6-phosphate isomerase: Thethe_00781.

Semi-phosphorylative Entner-Doudoroff pathway, gluconate => glycerate-3P (module M00308, partly present):
1. D-Gluconic acid => 2-Dehydro-3-deoxy-D-gluconate. Reaction R01538. No gene is listed for this step.
2. 2-Dehydro-3-deoxy-D-gluconate => 2-Dehydro-3-deoxy-6-phospho-D-gluconate. ATP + 2-Dehydro-3-deoxy-D-gluconate <=> ADP + 2-Dehydro-3-deoxy-6-phospho-D-gluconate (R01541, EC 2.7.1.45). Catalysed by 2-dehydro-3-deoxygluconokinase: Thethe_02531.
3. 2-Dehydro-3-deoxy-6-phospho-D-gluconate <=> D-Glyceraldehyde 3-phosphate + Pyruvate (R05605, EC 4.1.2.14). Catalysed by 2-dehydro-3-deoxyphosphogluconate aldolase / (4S)-4-hydroxy-2-oxoglutarate aldolase: Thethe_01917, Thethe_02532.
4. D-Glyceraldehyde 3-phosphate <=> 3-Phospho-D-glyceroyl phosphate. Reaction R01061 (Thethe_02043), as in step 6 of module M00001.
5. 3-Phospho-D-glyceroyl phosphate <=> 3-Phospho-D-glycerate. Reaction R01512 (Thethe_02042), as in step 7 of module M00001.

Serine biosynthesis, glycerate-3P => serine (module M00020, partly present):
1. 3-Phospho-D-glycerate => 3-Phosphonooxypyruvate. 3-Phospho-D-glycerate + NAD+ <=> 3-Phosphonooxypyruvate + NADH + H+ (R01513, EC 1.1.1.95). Catalysed by D-3-phosphoglycerate dehydrogenase / 2-oxoglutarate reductase: Thethe_02137, Thethe_02634.
2. 3-Phosphonooxypyruvate => O-Phospho-L-serine. Reaction R04173. No gene is listed for this step.
3. O-Phospho-L-serine => L-Serine. O-Phospho-L-serine + H2O <=> L-Serine + Orthophosphate (R00582, EC 3.1.3.3). Catalysed by phosphoserine phosphatase: Thethe_01322.

Citrate cycle, first carbon oxidation, oxaloacetate => 2-oxoglutarate (module M00010, partly present):
1. Oxaloacetate + Acetyl-CoA <=> Citrate. Reaction R00351. No gene is listed for this step.
2. Citrate => Isocitrate. Citrate <=> cis-Aconitate + H2O (R01325, EC 4.2.1.3). Catalysed by aconitate hydratase: Thethe_02307. Then: Isocitrate <=> cis-Aconitate + H2O (R01900, EC 4.2.1.3). Catalysed by aconitate hydratase: Thethe_02307. Alternatively: Citrate <=> Isocitrate (R01324, EC 4.2.1.3). Catalysed by aconitate hydratase: Thethe_02307.
3. Isocitrate => 2-Oxoglutarate. Isocitrate + NADP+ <=> Oxalosuccinate + NADPH + H+ (R01899, EC 1.1.1.42). Catalysed by isocitrate dehydrogenase: Thethe_02326. Then: Oxalosuccinate <=> 2-Oxoglutarate + CO2 (R00268, EC 1.1.1.42). Catalysed by isocitrate dehydrogenase: Thethe_02326. Alternatively: Isocitrate + NADP+ <=> 2-Oxoglutarate + CO2 + NADPH + H+ (R00267, EC 1.1.1.42). Catalysed by isocitrate dehydrogenase: Thethe_02326.

Further reactions:
- Fumarate <=> (S)-Malate. (S)-Malate <=> Fumarate + H2O (R01082, EC 4.2.1.2). Catalysed by fumarate hydratase subunit alpha: Thethe_00067; fumarate hydratase subunit beta: Thethe_00068.
- Crotonoyl-CoA <=> (S)-3-Hydroxybutanoyl-CoA. (S)-3-Hydroxybutanoyl-CoA <=> Crotonoyl-CoA + H2O (R03026, EC 4.2.1.150). Catalysed by short-chain-enoyl-CoA hydratase: Thethe_01668.
- Acetoacetyl-CoA <=> Acetyl-CoA. 2 Acetyl-CoA <=> CoA + Acetoacetyl-CoA (R00238, EC 2.3.1.9). Catalysed by acetyl-CoA C-acetyltransferase: Thethe_01663.
- D-Erythrose 4-phosphate + Glycerone phosphate => Sedoheptulose 1,7-bisphosphate. Sedoheptulose 1,7-bisphosphate <=> Glycerone phosphate + D-Erythrose 4-phosphate (R01829, EC 4.1.2.13). Catalysed by fructose-bisphosphate aldolase, class II: Thethe_00905, Thethe_00906, Thethe_01737, Thethe_02139, Thethe_02593.
- Pyruvate => Phosphoenolpyruvate. ATP + Pyruvate + Orthophosphate <=> AMP + Phosphoenolpyruvate + Diphosphate (R00206, EC 2.7.9.1). Catalysed by pyruvate, orthophosphate dikinase: Thethe_01157.
- Succinyl-CoA <=> 2-Oxoglutarate. 2 Reduced ferredoxin + Succinyl-CoA + CO2 + 2 H+ <=> 2 Oxidized ferredoxin + 2-Oxoglutarate + CoA (R01197, EC 1.2.7.11, 1.2.7.3). Catalysed by 2-oxoglutarate/2-oxoacid ferredoxin oxidoreductase subunit alpha: Thethe_00485, Thethe_02644; 2-oxoglutarate/2-oxoacid ferredoxin oxidoreductase subunit beta: Thethe_00486, Thethe_02645; 2-oxoglutarate ferredoxin oxidoreductase subunit delta: Thethe_00484; 2-oxoglutarate ferredoxin oxidoreductase subunit gamma: Thethe_00487.
- Glycine => L-Serine. 5,10-Methylenetetrahydrofolate + Glycine + H2O <=> Tetrahydrofolate + L-Serine (R00945, EC 2.1.2.1). Catalysed by glycine hydroxymethyltransferase: Thethe_00566.
- (S)-Malate <=> Pyruvate. (S)-Malate + NAD+ <=> Pyruvate + CO2 + NADH + H+ (R00214, EC 1.1.1.38). Catalysed by malate dehydrogenase (oxaloacetate-decarboxylating): Thethe_00344.
- CO2 <=> CO. CO + H2O + 2 Oxidized ferredoxin <=> CO2 + 2 Reduced ferredoxin + 2 H+ (R07157, EC 1.2.7.4). Catalysed by anaerobic carbon-monoxide dehydrogenase iron sulfur subunit: Thethe_00613.
- Formate + Tetrahydrofolate => 10-Formyltetrahydrofolate. Tetrahydrofolate + Formate + ATP <=> ADP + Orthophosphate + 10-Formyltetrahydrofolate (R00943, EC 6.3.4.3). Catalysed by formate--tetrahydrofolate ligase: Thethe_00313.
- 10-Formyltetrahydrofolate => 5,10-Methenyltetrahydrofolate. 5,10-Methenyltetrahydrofolate + H2O <=> 10-Formyltetrahydrofolate + H+ (R01655, EC 3.5.4.9). Catalysed by methylenetetrahydrofolate dehydrogenase (NADP+) / methenyltetrahydrofolate cyclohydrolase: Thethe_01274; methenyltetrahydrofolate cyclohydrolase: Thethe_02322.
- 5,10-Methenyltetrahydrofolate => 5,10-Methylenetetrahydrofolate. 5,10-Methylenetetrahydrofolate + NADP+ <=> 5,10-Methenyltetrahydrofolate + NADPH (R01220, EC 1.5.1.5). Catalysed by methylenetetrahydrofolate dehydrogenase (NADP+) / methenyltetrahydrofolate cyclohydrolase: Thethe_01274.
- 5,10-Methylenetetrahydrofolate => 5-Methyltetrahydrofolate. 5-Methyltetrahydrofolate + NAD+ <=> 5,10-Methylenetetrahydrofolate + NADH + H+ (R07168, EC 1.5.1.54). Catalysed by methylenetetrahydrofolate reductase (NADH): Thethe_00791.
- Propanoyl-CoA => Propenoyl-CoA. Electron-transferring flavoprotein + Propanoyl-CoA <=> Reduced electron-transferring flavoprotein + Propenoyl-CoA (R04432, EC 1.3.8.1). Catalysed by butyryl-CoA dehydrogenase: Thethe_01667.
- D-Ribose 5-phosphate <=> 5-Phospho-alpha-D-ribose 1-diphosphate. ATP + D-Ribose 5-phosphate <=> AMP + 5-Phospho-alpha-D-ribose 1-diphosphate (R01049, EC 2.7.6.1). Catalysed by ribose-phosphate pyrophosphokinase: Thethe_00177.
- Succinyl-CoA <=> Succinate. Succinyl-CoA + Acetate <=> Acetyl-CoA + Succinate (R10343, EC 2.8.3.18). Catalysed by succinyl-CoA:acetate CoA-transferase: Thethe_01662.
- (Z)-But-2-ene-1,2,3-tricarboxylate <=> (2S,3R)-3-Hydroxybutane-1,2,3-tricarboxylate. (2S,3R)-3-Hydroxybutane-1,2,3-tricarboxylate <=> (Z)-But-2-ene-1,2,3-tricarboxylate + H2O (R04425, EC 4.2.1.99). Catalysed by aconitate hydratase A / 2-methylisocitrate dehydratase: Thethe_02307.
- Butanoyl-CoA => Crotonoyl-CoA. Butanoyl-CoA + FAD <=> FADH2 + Crotonoyl-CoA (R01175, EC 1.3.8.1). Catalysed by butyryl-CoA dehydrogenase: Thethe_01667.
- (S)-3-Hydroxybutanoyl-CoA <=> Acetoacetyl-CoA. (S)-3-Hydroxybutanoyl-CoA + NADP+ <=> Acetoacetyl-CoA + NADPH + H+ (R01976, EC 1.1.1.157). Catalysed by 3-hydroxybutyryl-CoA dehydrogenase: Thethe_01664.
- 2-Oxoglutarate => Succinyl-CoA. 2-Oxoglutarate + CoA + NAD+ <=> Succinyl-CoA + CO2 + NADH + H+ (R08549, EC 1.2.1.105). Catalysed by dihydrolipoyl dehydrogenase: Thethe_01963.
- alpha-D-Glucose 6-phosphate <=> beta-D-Fructose 6-phosphate (R02740, EC 5.3.1.9). Catalysed by glucose-6-phosphate isomerase: Thethe_00781.
- L-Serine => Ammonia + Pyruvate. L-Serine <=> Pyruvate + Ammonia (R00220, EC 4.3.1.17). Catalysed by L-serine dehydratase: Thethe_01636, Thethe_01637.
- Ammonia => Carbamoyl phosphate. ATP + Ammonia + HCO3- <=> ADP + Carbamoyl phosphate + H2O (R00150, EC 2.7.2.2). Catalysed by carbamate kinase: Thethe_02236.
- D-Gluconic acid => 6-Phospho-D-gluconate. ATP + D-Gluconic acid <=> ADP + 6-Phospho-D-gluconate (R01737, EC 2.7.1.12). Catalysed by gluconokinase: Thethe_02439.

Modules complete in this genome:
- Cysteine biosynthesis, serine => cysteine (M00021)
- Glycolysis, core module involving three-carbon compounds (M00002)
- PRPP biosynthesis, ribose-5P => PRPP (M00005)
- Glycolysis (Embden-Meyerhof pathway), glucose => pyruvate (M00001)
- Pentose phosphate pathway, non-oxidative phase, fructose-6P => ribose-5P (M00007)
- Glycine cleavage system (M00621)
- Phosphate acetyltransferase-acetate kinase pathway, acetyl-CoA => acetate (M00579)
- Pyruvate oxidation, pyruvate => acetyl-CoA (M00307)
